Fatty acid metabolism - Synechococcus sp. CB0101
KEGG pathway sync01212
Organism: Synechococcus sp. CB0101 (Prokaryotes > Bacteria > Cyanobacteriota > Synechococcus)
The steps and any description are KEGG's general ones. This genome's genes are matched to them by orthology.
Class: Pathway map

Fatty acid biosynthesis, elongation (module M00083, complete in this genome)
(1) Acetyl-[acyl-carrier protein] + Malonyl-[acyl-carrier protein] => Acetoacetyl-[acp]. Acetyl-[acyl-carrier protein] + Malonyl-[acyl-carrier protein] <=> Acetoacetyl-[acp] + CO2 + Acyl-carrier protein (R04355, EC 2.3.1.179). Catalysed by 3-oxoacyl-[acyl-carrier-protein] synthase II: fabF (CB0101_09215).
(2) Acetoacetyl-[acp] => (3R)-3-Hydroxybutanoyl-[acyl-carrier protein]. (3R)-3-Hydroxybutanoyl-[acyl-carrier protein] + NADP+ <=> Acetoacetyl-[acp] + NADPH + H+ (R04533, EC 1.1.1.100). Catalysed by 3-oxoacyl-[acyl-carrier protein] reductase: fabG (CB0101_13265).
(3) (3R)-3-Hydroxybutanoyl-[acyl-carrier protein] => But-2-enoyl-[acyl-carrier protein]. (3R)-3-Hydroxybutanoyl-[acyl-carrier protein] <=> But-2-enoyl-[acyl-carrier protein] + H2O (R04428, EC 4.2.1.59). Catalysed by 3-hydroxyacyl-[acyl-carrier-protein] dehydratase: fabZ (CB0101_06490).
(4) But-2-enoyl-[acyl-carrier protein] => Butyryl-[acp]. Butyryl-[acp] + NAD+ <=> But-2-enoyl-[acyl-carrier protein] + NADH + H+ (R04429, EC 1.3.1.9). Catalysed by enoyl-[acyl-carrier protein] reductase I: fabI (CB0101_09580). Alternatively: Butyryl-[acp] + NADP+ <=> But-2-enoyl-[acyl-carrier protein] + NADPH + H+ (R04430, EC 1.3.1.10). Catalysed by enoyl-[acyl-carrier protein] reductase I: fabI.
(5) Butyryl-[acp] + Malonyl-[acyl-carrier protein] => 3-Oxohexanoyl-[acp]. Butyryl-[acp] + Malonyl-[acyl-carrier protein] <=> 3-Oxohexanoyl-[acp] + CO2 + Acyl-carrier protein (R04952, EC 2.3.1.179). Catalysed by 3-oxoacyl-[acyl-carrier-protein] synthase II: fabF.
(6) 3-Oxohexanoyl-[acp] => (3R)-3-Hydroxyhexanoyl-[acyl-carrier protein]. (3R)-3-Hydroxyhexanoyl-[acyl-carrier protein] + NADP+ <=> 3-Oxohexanoyl-[acp] + NADPH + H+ (R04953, EC 1.1.1.100). Catalysed by 3-oxoacyl-[acyl-carrier protein] reductase: fabG.
(7) (3R)-3-Hydroxyhexanoyl-[acyl-carrier protein] => trans-Hex-2-enoyl-[acp]. (3R)-3-Hydroxyhexanoyl-[acyl-carrier protein] <=> trans-Hex-2-enoyl-[acp] + H2O (R04954, EC 4.2.1.59). Catalysed by 3-hydroxyacyl-[acyl-carrier-protein] dehydratase: fabZ.
(8) trans-Hex-2-enoyl-[acp] => Hexanoyl-[acp]. Hexanoyl-[acp] + NAD+ <=> trans-Hex-2-enoyl-[acp] + NADH + H+ (R04955, EC 1.3.1.9). Catalysed by enoyl-[acyl-carrier protein] reductase I: fabI. Alternatively: Hexanoyl-[acp] + NADP+ <=> trans-Hex-2-enoyl-[acp] + NADPH + H+ (R04956, EC 1.3.1.10). Catalysed by enoyl-[acyl-carrier protein] reductase I: fabI.
(9) Hexanoyl-[acp] + Malonyl-[acyl-carrier protein] => 3-Oxooctanoyl-[acp]. Hexanoyl-[acp] + Malonyl-[acyl-carrier protein] <=> 3-Oxooctanoyl-[acp] + CO2 + Acyl-carrier protein (R04957, EC 2.3.1.179). Catalysed by 3-oxoacyl-[acyl-carrier-protein] synthase II: fabF.
(10) 3-Oxooctanoyl-[acp] => (3R)-3-Hydroxyoctanoyl-[acyl-carrier protein]. (3R)-3-Hydroxyoctanoyl-[acyl-carrier protein] + NADP+ <=> 3-Oxooctanoyl-[acp] + NADPH + H+ (R04536, EC 1.1.1.100). Catalysed by 3-oxoacyl-[acyl-carrier protein] reductase: fabG.
(11) (3R)-3-Hydroxyoctanoyl-[acyl-carrier protein] => trans-Oct-2-enoyl-[acp]. (3R)-3-Hydroxyoctanoyl-[acyl-carrier protein] <=> trans-Oct-2-enoyl-[acp] + H2O (R04537, EC 4.2.1.59). Catalysed by 3-hydroxyacyl-[acyl-carrier-protein] dehydratase: fabZ.
(12) trans-Oct-2-enoyl-[acp] => Octanoyl-[acp]. Octanoyl-[acp] + NAD+ <=> trans-Oct-2-enoyl-[acp] + NADH + H+ (R04958, EC 1.3.1.9). Catalysed by enoyl-[acyl-carrier protein] reductase I: fabI. Alternatively: Octanoyl-[acp] + NADP+ <=> trans-Oct-2-enoyl-[acp] + NADPH + H+ (R04959, EC 1.3.1.10). Catalysed by enoyl-[acyl-carrier protein] reductase I: fabI.
(13) Octanoyl-[acp] + Malonyl-[acyl-carrier protein] => 3-Oxodecanoyl-[acp]. Octanoyl-[acp] + Malonyl-[acyl-carrier protein] <=> 3-Oxodecanoyl-[acp] + CO2 + Acyl-carrier protein (R04960, EC 2.3.1.179). Catalysed by 3-oxoacyl-[acyl-carrier-protein] synthase II: fabF.
(14) 3-Oxodecanoyl-[acp] => (3R)-3-Hydroxydecanoyl-[acyl-carrier protein]. (3R)-3-Hydroxydecanoyl-[acyl-carrier protein] + NADP+ <=> 3-Oxodecanoyl-[acp] + NADPH (R04534, EC 1.1.1.100). Catalysed by 3-oxoacyl-[acyl-carrier protein] reductase: fabG.
(15) (3R)-3-Hydroxydecanoyl-[acyl-carrier protein] => trans-Dec-2-enoyl-[acp]. (3R)-3-Hydroxydecanoyl-[acyl-carrier protein] <=> trans-Dec-2-enoyl-[acp] + H2O (R04535, EC 4.2.1.59). Catalysed by 3-hydroxyacyl-[acyl-carrier-protein] dehydratase: fabZ.
(16) trans-Dec-2-enoyl-[acp] => Decanoyl-[acp]. Decanoyl-[acp] + NAD+ <=> trans-Dec-2-enoyl-[acp] + NADH + H+ (R04961, EC 1.3.1.9). Catalysed by enoyl-[acyl-carrier protein] reductase I: fabI. Alternatively: Decanoyl-[acp] + NADP+ <=> trans-Dec-2-enoyl-[acp] + NADPH + H+ (R04962, EC 1.3.1.10). Catalysed by enoyl-[acyl-carrier protein] reductase I: fabI.
(17) Decanoyl-[acp] + Malonyl-[acyl-carrier protein] => 3-Oxododecanoyl-[acp]. Decanoyl-[acp] + Malonyl-[acyl-carrier protein] <=> 3-Oxododecanoyl-[acp] + CO2 + Acyl-carrier protein (R04963, EC 2.3.1.179). Catalysed by 3-oxoacyl-[acyl-carrier-protein] synthase II: fabF.
(18) 3-Oxododecanoyl-[acp] => (3R)-3-Hydroxydodecanoyl-[acyl-carrier protein]. (3R)-3-Hydroxydodecanoyl-[acyl-carrier protein] + NADP+ <=> 3-Oxododecanoyl-[acp] + NADPH + H+ (R04964, EC 1.1.1.100). Catalysed by 3-oxoacyl-[acyl-carrier protein] reductase: fabG.
(19) (3R)-3-Hydroxydodecanoyl-[acyl-carrier protein] => trans-Dodec-2-enoyl-[acp]. (3R)-3-Hydroxydodecanoyl-[acyl-carrier protein] <=> trans-Dodec-2-enoyl-[acp] + H2O (R04965, EC 4.2.1.59). Catalysed by 3-hydroxyacyl-[acyl-carrier-protein] dehydratase: fabZ.
(20) trans-Dodec-2-enoyl-[acp] => Dodecanoyl-[acyl-carrier protein]. Dodecanoyl-[acyl-carrier protein] + NAD+ <=> trans-Dodec-2-enoyl-[acp] + NADH + H+ (R04724, EC 1.3.1.9). Catalysed by enoyl-[acyl-carrier protein] reductase I: fabI. Alternatively: Dodecanoyl-[acyl-carrier protein] + NADP+ <=> trans-Dodec-2-enoyl-[acp] + NADPH + H+ (R04725, EC 1.3.1.10). Catalysed by enoyl-[acyl-carrier protein] reductase I: fabI.
(21) Dodecanoyl-[acyl-carrier protein] + Malonyl-[acyl-carrier protein] => 3-Oxotetradecanoyl-[acp]. Dodecanoyl-[acyl-carrier protein] + Malonyl-[acyl-carrier protein] <=> 3-Oxotetradecanoyl-[acp] + CO2 + Acyl-carrier protein (R04726, EC 2.3.1.179). Catalysed by 3-oxoacyl-[acyl-carrier-protein] synthase II: fabF.
(22) 3-Oxotetradecanoyl-[acp] => (3R)-3-Hydroxytetradecanoyl-[acyl-carrier protein]. (3R)-3-Hydroxytetradecanoyl-[acyl-carrier protein] + NADP+ <=> 3-Oxotetradecanoyl-[acp] + NADPH + H+ (R04566, EC 1.1.1.100). Catalysed by 3-oxoacyl-[acyl-carrier protein] reductase: fabG.
(23) (3R)-3-Hydroxytetradecanoyl-[acyl-carrier protein] => trans-Tetradec-2-enoyl-[acp]. (3R)-3-Hydroxytetradecanoyl-[acyl-carrier protein] <=> trans-Tetradec-2-enoyl-[acp] + H2O (R04568, EC 4.2.1.59). Catalysed by 3-hydroxyacyl-[acyl-carrier-protein] dehydratase: fabZ.
(24) trans-Tetradec-2-enoyl-[acp] => Tetradecanoyl-[acp]. Tetradecanoyl-[acp] + NAD+ <=> trans-Tetradec-2-enoyl-[acp] + NADH + H+ (R04966, EC 1.3.1.9). Catalysed by enoyl-[acyl-carrier protein] reductase I: fabI. Alternatively: Tetradecanoyl-[acp] + NADP+ <=> trans-Tetradec-2-enoyl-[acp] + NADPH + H+ (R04967, EC 1.3.1.10). Catalysed by enoyl-[acyl-carrier protein] reductase I: fabI.
(25) Tetradecanoyl-[acp] + Malonyl-[acyl-carrier protein] => 3-Oxohexadecanoyl-[acp]. Tetradecanoyl-[acp] + Malonyl-[acyl-carrier protein] <=> 3-Oxohexadecanoyl-[acp] + CO2 + Acyl-carrier protein (R04968, EC 2.3.1.179). Catalysed by 3-oxoacyl-[acyl-carrier-protein] synthase II: fabF.
(26) 3-Oxohexadecanoyl-[acp] => (3R)-3-Hydroxypalmitoyl-[acyl-carrier protein]. (3R)-3-Hydroxypalmitoyl-[acyl-carrier protein] + NADP+ <=> 3-Oxohexadecanoyl-[acp] + NADPH + H+ (R04543, EC 1.1.1.100). Catalysed by 3-oxoacyl-[acyl-carrier protein] reductase: fabG.
(27) (3R)-3-Hydroxypalmitoyl-[acyl-carrier protein] => trans-Hexadec-2-enoyl-[acp]. (3R)-3-Hydroxypalmitoyl-[acyl-carrier protein] <=> trans-Hexadec-2-enoyl-[acp] + H2O (R04544, EC 4.2.1.59). Catalysed by 3-hydroxyacyl-[acyl-carrier-protein] dehydratase: fabZ.
(28) trans-Hexadec-2-enoyl-[acp] => Hexadecanoyl-[acp]. Hexadecanoyl-[acp] + NAD+ <=> trans-Hexadec-2-enoyl-[acp] + NADH + H+ (R04969, EC 1.3.1.9). Catalysed by enoyl-[acyl-carrier protein] reductase I: fabI. Alternatively: Hexadecanoyl-[acp] + NADP+ <=> trans-Hexadec-2-enoyl-[acp] + NADPH + H+ (R04970, EC 1.3.1.10). Catalysed by enoyl-[acyl-carrier protein] reductase I: fabI.

Fatty acid biosynthesis, initiation (module M00082, complete in this genome)
(1) Acetyl-CoA => Malonyl-CoA. ATP + Acetyl-CoA + HCO3- <=> ADP + Orthophosphate + Malonyl-CoA (R00742, EC 6.4.1.2). Catalysed by acetyl-CoA carboxylase, biotin carboxylase subunit: accC (CB0101_14105); acetyl-CoA carboxylase carboxyl transferase subunit alpha: CB0101_04560; acetyl-CoA carboxylase carboxyl transferase subunit beta: CB0101_01780; acetyl-CoA carboxylase biotin carboxyl carrier protein: accB (CB0101_08390).
(2) Malonyl-CoA => Malonyl-[acyl-carrier protein]. Malonyl-CoA + Acyl-carrier protein <=> CoA + Malonyl-[acyl-carrier protein] (R01626, EC 2.3.1.39). Catalysed by [acyl-carrier-protein] S-malonyltransferase: fabD (CB0101_14635).
(3) From the substrate of step 1: Acetyl-CoA => Acetyl-[acyl-carrier protein]. Reaction R01624. No gene is listed for this step.
(4) Acetyl-[acyl-carrier protein] + Malonyl-[acyl-carrier protein] => Acetoacetyl-[acp]. Reaction R04355 (fabF), as in step 1 of module M00083.
  Alternative to steps 3-4: Acetyl-CoA + Malonyl-[acyl-carrier protein] => Acetoacetyl-[acp]. Acetyl-CoA + Malonyl-[acyl-carrier protein] <=> Acetoacetyl-[acp] + CoA + CO2 (R10707, EC 2.3.1.180). Catalysed by 3-oxoacyl-[acyl-carrier-protein] synthase III: CB0101_14630.

Further reactions
  Hexadecanoic acid => Palmitoyl-CoA. ATP + Hexadecanoic acid + CoA <=> AMP + Palmitoyl-CoA + Diphosphate (R01280, EC 6.2.1.3). Catalysed by long-chain-fatty-acid---CoA ligase: CB0101_06390.
  Hexadecanoyl-[acp] => 3-Oxostearoyl-[acp]. Hexadecanoyl-[acp] + Malonyl-[acyl-carrier protein] <=> 3-Oxostearoyl-[acp] + Acyl-carrier protein + CO2 (R07762, EC 2.3.1.179). Catalysed by 3-oxoacyl-[acyl-carrier-protein] synthase II: fabF.
  3-Oxostearoyl-[acp] => (3R)-3-Hydroxyoctadecanoyl-[acyl-carrier protein]. 3-Oxostearoyl-[acp] + NADPH + H+ <=> (3R)-3-Hydroxyoctadecanoyl-[acyl-carrier protein] + NADP+ (R07763, EC 1.1.1.100). Catalysed by 3-oxoacyl-[acyl-carrier protein] reductase: fabG.
  (3R)-3-Hydroxyoctadecanoyl-[acyl-carrier protein] => (2E)-Octadecenoyl-[acp]. (3R)-3-Hydroxyoctadecanoyl-[acyl-carrier protein] <=> (2E)-Octadecenoyl-[acp] + H2O (R07764, EC 2.3.1.-, 4.2.1.-). Catalysed by 3-hydroxyacyl-[acyl-carrier-protein] dehydratase: fabZ.
  (2E)-Octadecenoyl-[acp] => Octadecanoyl-[acyl-carrier protein]. (2E)-Octadecenoyl-[acp] + NADH + H+ <=> Octadecanoyl-[acyl-carrier protein] + NAD+ (R07765, EC 1.3.1.9). Catalysed by enoyl-[acyl-carrier protein] reductase I: fabI.

Modules complete in this genome
  beta-Oxidation, acyl-CoA synthesis (M00086)
  Fatty acid biosynthesis, initiation (M00082)
  Fatty acid biosynthesis, elongation (M00083)
